O-Antigen nucleotide sugar biosynthesis - Lentilactobacillus buchneri NRRL B-30929
KEGG pathway lbh00541
Organism: Lentilactobacillus buchneri NRRL B-30929 (Prokaryotes > Bacteria > Bacilli > Lentilactobacillus)
Projected from a reference pathway through KEGG orthologs, so not all of it need apply to this organism.
Class: Metabolism > Glycan biosynthesis and metabolism

[Reactions]
dTDP-glucose => dTDP-4-oxo-6-deoxy-D-glucose. dTDP-glucose <=> dTDP-4-oxo-6-deoxy-D-glucose + H2O (R06513, EC 4.2.1.46). Catalysed by dTDP-glucose 4,6-dehydratase: Lbuc_0658.
UDP-N-acetyl-alpha-D-glucosamine <=> UDP-N-acetyl-D-mannosamine (R00420, EC 5.1.3.14). Catalysed by UDP-N-acetylglucosamine 2-epimerase (non-hydrolysing): Lbuc_1646.
D-Glucose 1-phosphate <=> UDP-glucose. UTP + D-Glucose 1-phosphate <=> Diphosphate + UDP-glucose (R00289, EC 2.7.7.9). Catalysed by UTP--glucose-1-phosphate uridylyltransferase: Lbuc_1332.
N-Acetyl-alpha-D-glucosamine 1-phosphate => UDP-N-acetyl-alpha-D-glucosamine. UTP + N-Acetyl-alpha-D-glucosamine 1-phosphate <=> Diphosphate + UDP-N-acetyl-alpha-D-glucosamine (R00416, EC 2.7.7.23). Catalysed by bifunctional UDP-N-acetylglucosamine pyrophosphorylase / glucosamine-1-phosphate N-acetyltransferase: Lbuc_1595.
